Pyruvate metabolism in Bacillus sp. FJAT-45037
Subsystem of 2011007.0 (lanl/friendlyNets), a genome-scale metabolic model of Bacillus sp. FJAT-45037. It holds 5 reactions and 5 genes.
The model file names no subsystems; reactions are grouped by the subsystem or pathway that their identifiers have in BiGG, VMH, KEGG or MetaCyc, so a group may be only a fragment of its pathway.

reaction | equation | compartment | EC | gene rule | PMID
acetyl-CoA:glyoxylate C-acetyltransferase (thioester-hydrolysing, carboxymethyl-forming) | H2O + Acetyl-CoA + Glyoxalate -> CoA + H+ + L-Malate | cytosol | 2.3.3.9, 4.1.3.2 | WP_100373386.1 | -
(S)-Malate:(acceptor) oxidoreductase | FAD + L-Malate + H+ <-> Oxaloacetate + FADH2 | cytosol | 1.1.5.4 | WP_100374296.1 | -
phosphate:oxaloacetate carboxy-lyase (adding phosphate;phosphoenolpyruvate-forming) | Phosphate + Oxaloacetate + H+ <-> H2O + CO2 + Phosphoenolpyruvate | cytosol | 4.1.1.31 | WP_100372139.1 | -
(S)-Malate:NADP+ oxidoreductase(oxaloacetate-decarboxylating) | NADP + L-Malate -> NADPH + CO2 + Pyruvate | cytosol | 1.1.1.40 | WP_198507894.1 | -
(R)-S-Lactoylglutathione methylglyoxal-lyase (isomerizing) | (R)-S-Lactoylglutathione <-> GSH + 2-Oxopropanal | cytosol | 4.4.1.5 | WP_100371922.1 | -